Pathway: Cationic antimicrobial peptide (CAMP) resistance - Chryseobacterium sp. D764
KEGG pathway chrd01503
Organism: Chryseobacterium sp. D764 (Prokaryotes > Bacteria > Bacteroidota > Chryseobacterium)
The steps and any description are KEGG's general ones. This genome's genes are matched to them by orthology.
Only part of this genome's gene assignments is listed here.
Class: Human Diseases > Drug resistance: antimicrobial

Cationic antimicrobial peptides (CAMPs) play an important role in host defense against microbial infection and are key components of the innate immune response. These are found among all classes of life ranging from prokaryotes to humans. In addition to the natural peptides, thousands of synthetic variants have been produced. CAMPs weaken the integrity of the bacterial inner and outer membranes and subsequently kill bacterial cells. On the other hand, bacteria have developed a number of mechanisms against CAMPs. These resistance mechanisms include decreased affinity to CAMPs by substitution of anionic cell surface constituents with cationic molecules; biosynthesis and crosslinking of cell envelope components; external trapping mechanisms that bind or neutralize the CAMPs by direct secretion of proteins, or the release of CAMPs binding molecules from the host cell surface; membrane efflux pumps; and production of peptidases.

Interactions and regulation (reference wiring, genes placed by orthology):
KYG33_02850 [acrA] group (KYG33_02850 [acrA], KYG33_05260 [acrA], KYG33_07785 [acrA], KYG33_15285 [acrA]) binds KYG33_20335 [tolC].
lpxA activates KDO2-lipid A.

Genes:
lpxA (KYG33_09800): UDP-N-acetylglucosamine acyltransferase [K00677; EC 2.3.1.129]
KYG33_10370: N-acetylmuramoyl-L-alanine amidase [K01448; EC 3.5.1.28]
KYG33_02850: efflux RND transporter periplasmic adaptor subunit [K03585]
KYG33_05260: efflux RND transporter periplasmic adaptor subunit [K03585]
KYG33_07785: efflux RND transporter periplasmic adaptor subunit [K03585]
KYG33_15285: efflux RND transporter periplasmic adaptor subunit [K03585]
KYG33_20335: TolC family protein [K12340]
